A KEGG organism pathway
Organism: Escherichia coli O157:H7 Xuzhou21 (EHEC) (Prokaryotes > Bacteria > Enterobacteria > Escherichia)
Derived from the reference map by orthology, which does not show that the pathway is active here.

## Reactions
  L-Tyrosine <=> 3-(4-Hydroxyphenyl)pyruvate. L-Tyrosine + 2-Oxoglutarate <=> 3-(4-Hydroxyphenyl)pyruvate + L-Glutamate (R00734, EC 2.6.1.1, 2.6.1.57, 2.6.1.9). Catalysed by aspartate aminotransferase: CDCO157_0987; histidinol-phosphate aminotransferase: CDCO157_2604; aromatic-amino-acid transaminase: CDCO157_4719.
  Prephenate => 3-(4-Hydroxyphenyl)pyruvate. Prephenate + NAD+ <=> 3-(4-Hydroxyphenyl)pyruvate + CO2 + NADH + H+ (R01728, EC 1.3.1.12). Catalysed by chorismate mutase / prephenate dehydrogenase: tyrA (CDCO157_3229).

This pathway is Novobiocin biosynthesis - Escherichia coli O157:H7 Xuzhou21 (EHEC).
KEGG pathway elx00401
Class: Metabolism > Biosynthesis of other secondary metabolites
